Cardiolipin Biosynthesis CL(i-13:0/i-21:0/i-18:0/a-17:0) (SMP0060059, PW061005)

Organism: Homo sapiens
Category: Metabolite Pathway / Disease

Reactions
1. NADH + Dihydroxyacetone phosphate + Hydrogen Ion => NAD + Glycerol 3-phosphate; enzyme: Glycerol-3-phosphate dehydrogenase [NAD(+)], cytoplasmic (GPD1)
2. Isotridecanoyl-CoA + Glycerol 3-phosphate => Coenzyme A + LPA(i-13:0/0:0); enzyme: Glycerol-3-phosphate acyltransferase 1, mitochondrial (GPAM)
3. LPA(i-13:0/0:0) + Isoheneicosanoyl-CoA => Coenzyme A + PA(i-13:0/i-21:0); enzyme: 1-acyl-sn-glycerol-3-phosphate acyltransferase epsilon (AGPAT5)
4. Cytidine triphosphate + PA(i-13:0/i-21:0) => CDP-DG(i-13:0/i-21:0) + Pyrophosphate; enzyme: Phosphatidate cytidylyltransferase 2 (CDS2); EC 2.7.7.41
5. CDP-DG(i-13:0/i-21:0) + Glycerol 3-phosphate => Cytidine monophosphate + PGP(i-13:0/i-21:0); enzyme: CDP-diacylglycerol--glycerol-3-phosphate 3-phosphatidyltransferase, mitochondrial (PGS1); EC 2.7.8.5
6. PGP(i-13:0/i-21:0) + Water => PG(i-13:0/i-21:0) + Phosphate; enzyme: Phosphatidylglycerophosphatase and protein-tyrosine phosphatase 1 (PTPMT1)
7. CDP-DG(i-18:0/a-17:0) + PG(i-13:0/i-21:0) => Cytidine monophosphate + CL(i-13:0/i-21:0/i-18:0/a-17:0); enzyme: Cardiolipin synthase (CRLS1)

Linked pathways
Glycolysis via Dihydroxyacetone phosphate

Proteins
Phosphatidate cytidylyltransferase 2 (CDS2, O95674); Cardiolipin synthase (CRLS1, Q9UJA2); CDP-diacylglycerol--glycerol-3-phosphate 3-phosphatidyltransferase, mitochondrial (PGS1, Q32NB8); Glycerol-3-phosphate acyltransferase 1, mitochondrial (GPAM, Q9HCL2); Glycerol-3-phosphate dehydrogenase [NAD(+)], cytoplasmic (GPD1, P21695); Phosphatidylglycerophosphatase and protein-tyrosine phosphatase 1 (PTPMT1, Q8WUK0); 1-acyl-sn-glycerol-3-phosphate acyltransferase epsilon (AGPAT5, Q9NUQ2)

Metabolites
CDP-DG(i-13:0/i-21:0); CDP-DG(i-18:0/a-17:0); CL(i-13:0/i-21:0/i-18:0/a-17:0); Coenzyme A; Cytidine monophosphate; Cytidine triphosphate; Dihydroxyacetone phosphate; Glycerol 3-phosphate; Hydrogen Ion; Isoheneicosanoyl-CoA; Isotridecanoyl-CoA; LPA(i-13:0/0:0); NAD; NADH; PA(i-13:0/i-21:0); PG(i-13:0/i-21:0); PGP(i-13:0/i-21:0); Phosphate; Pyrophosphate; Water

Description
Cardiolipin (CL) is an important component of the inner mitochondrial membrane where it constitutes about 20% of the total lipid composition. It is essential for the optimal function of numerous enzymes that are involved in mitochondrial energy metabolism. (Wikipedia) Cardiolipin biosynthesis occurs mainly in the mitochondria, but there also exists an alternative synthesis route for CDP-diacylglycerol that takes place in the endoplasmic reticulum. This second route may supplement this pathway. All membrane-localized enzymes are coloured dark green in the image. First, dihydroxyacetone phosphate (or glycerone phosphate) from glycolysis is used by the cytosolic enzyme glycerol-3-phosphate dehydrogenase [NAD(+)] to synthesize sn-glycerol 3-phosphate. Second, the mitochondrial outer membrane enzyme glycerol-3-phosphate acyltransferase esterifies an acyl-group to the sn-1 position of sn-glycerol 3-phosphate to form 1-acyl-sn-glycerol 3-phosphate (lysophosphatidic acid or LPA). Third, the enzyme 1-acyl-sn-glycerol-3-phosphate acyltransferase converts LPA into phosphatidic acid (PA or 1,2-diacyl-sn-glycerol 3-phosphate) by esterifying an acyl-group to the sn-2 position of the glycerol backbone. PA is then transferred to the inner mitochondrial membrane to continue cardiolipin synthesis. Fourth, magnesium-dependent phosphatidate cytidylyltransferase catalyzes the conversion of PA into CDP-diacylglycerol. Fifth, CDP-diacylglycerol--glycerol-3-phosphate 3-phosphatidyltransferase synthesizes phosphatidylglycerophosphate (PGP). Sixth, phosphatidylglycerophosphatase and protein-tyrosine phosphatase dephosphorylates PGP to form phosphatidylglycerol (PG). Last, cardiolipin synthase catalyzes the synthesis of cardiolipin by transferring a phosphatidyl group from a second CDP-diacylglycerol to PG. It requires a divalent metal cation cofactor. Newly synthesized cardiolipins undergo remodeling, a process carried out by the enzyme tafazzin. A mutated tafazzin gene disrupts this post-synthetic remodeling and causes Barth syndrome (BTHS), an X-linked human disease (PMID: 16973164). BTHS patients seem to lack acyl specificity and consequently, many potential cardiolipin species can exist (PMID: 16226238).

References
PMID 16678169, PMID 21173190, PMID 22409430, PMID 18238778, PMID 16460752, PMID 24549054, PMID 7772607, PMID 14702039, PMID 17974005